A KEGG organism pathway
Organism: Ctenocephalides felis (cat flea) (Eukaryotes > Animals > Insects > other Insecta)
The steps and any description are KEGG's general ones. This genome's genes are matched to them by orthology.

[Reaction sequence 1]
1) beta-D-Glucose 6-phosphate => D-Glucono-1,5-lactone 6-phosphate. beta-D-Glucose 6-phosphate + NADP+ <=> D-Glucono-1,5-lactone 6-phosphate + NADPH + H+ (R02736, EC 1.1.1.363, 1.1.1.49). Catalysed by glucose-6-phosphate 1-dehydrogenase: Zw (113377941). Alternatively: beta-D-Glucose 6-phosphate + NAD+ <=> D-Glucono-1,5-lactone 6-phosphate + NADH + H+ (R10907, EC 1.1.1.363). Catalysed by glucose-6-phosphate 1-dehydrogenase: Zw.
2) D-Glucono-1,5-lactone 6-phosphate => 6-Phospho-D-gluconate. D-Glucono-1,5-lactone 6-phosphate + H2O <=> 6-Phospho-D-gluconate (R02035, EC 3.1.1.31). Catalysed by 6-phosphogluconolactonase: 113363436, 113363448, 113374314.
3) 6-Phospho-D-gluconate => D-Ribulose 5-phosphate. 6-Phospho-D-gluconate + NADP+ <=> D-Ribulose 5-phosphate + CO2 + NADPH + H+ (R01528, EC 1.1.1.44). Catalysed by 6-phosphogluconate dehydrogenase: Pgd (113366704). Alternatively: 6-Phospho-D-gluconate + NAD+ <=> D-Ribulose 5-phosphate + CO2 + NADH + H+ (R10221, EC 1.1.1.343). Catalysed by 6-phosphogluconate dehydrogenase: Pgd.
4) D-Ribulose 5-phosphate <=> D-Xylulose 5-phosphate (R01529, EC 5.1.3.1). Catalysed by ribulose-phosphate 3-epimerase: 113389374, 113389375.
5) From the product of step 3: D-Ribulose 5-phosphate <=> D-Ribose 5-phosphate. D-Ribose 5-phosphate <=> D-Ribulose 5-phosphate (R01056, EC 5.3.1.6). Catalysed by ribose 5-phosphate isomerase A: Rpi (113382836).
6) D-Ribose 5-phosphate + D-Xylulose 5-phosphate <=> Sedoheptulose 7-phosphate + D-Glyceraldehyde 3-phosphate. Sedoheptulose 7-phosphate + D-Glyceraldehyde 3-phosphate <=> D-Ribose 5-phosphate + D-Xylulose 5-phosphate (R01641, EC 2.2.1.1). Catalysed by transketolase: 113384944.
7) Sedoheptulose 7-phosphate + D-Glyceraldehyde 3-phosphate <=> D-Erythrose 4-phosphate + D-Fructose 6-phosphate (R08575, EC 2.2.1.2). Catalysed by transaldolase: Taldo (113376626).
8) D-Erythrose 4-phosphate + D-Xylulose 5-phosphate <=> D-Fructose 6-phosphate + D-Glyceraldehyde 3-phosphate. D-Fructose 6-phosphate + D-Glyceraldehyde 3-phosphate <=> D-Erythrose 4-phosphate + D-Xylulose 5-phosphate (R01067, EC 2.2.1.1). Catalysed by transketolase: 113384944.
9) D-Fructose 6-phosphate <=> alpha-D-Glucose 6-phosphate. alpha-D-Glucose 6-phosphate <=> D-Fructose 6-phosphate (R13199, EC 5.3.1.9). Catalysed by glucose-6-phosphate isomerase: Pgi (113370724), 113371198.
10) alpha-D-Glucose 6-phosphate <=> beta-D-Glucose 6-phosphate (R02739, EC 5.3.1.9). Catalysed by glucose-6-phosphate isomerase: Pgi, 113371198.

[Reaction sequence 2]
1) alpha-D-Glucose => alpha-D-Glucose 6-phosphate. ATP + alpha-D-Glucose <=> ADP + alpha-D-Glucose 6-phosphate (R01786, EC 2.7.1.1). Catalysed by hexokinase: 113372386, 113372387.
2) alpha-D-Glucose 6-phosphate <=> D-Fructose 6-phosphate. Reaction R13199 (Pgi, 113371198), as in step 9 of reaction sequence 1.
3) D-Fructose 6-phosphate => D-Fructose 1,6-bisphosphate. ATP + D-Fructose 6-phosphate <=> ADP + D-Fructose 1,6-bisphosphate (R00756, EC 2.7.1.11). Catalysed by 6-phosphofructokinase 1: Pfk (113376537).
4) D-Fructose 1,6-bisphosphate <=> Glycerone phosphate + D-Glyceraldehyde 3-phosphate (R01068, EC 4.1.2.13). Catalysed by fructose-bisphosphate aldolase, class I: Ald1 (113382853).
5) Glycerone phosphate <=> D-Glyceraldehyde 3-phosphate. D-Glyceraldehyde 3-phosphate <=> Glycerone phosphate (R01015, EC 5.3.1.1). Catalysed by triosephosphate isomerase (TIM): 113365652, 113368398.
6) D-Glyceraldehyde 3-phosphate <=> 3-Phospho-D-glyceroyl phosphate. D-Glyceraldehyde 3-phosphate + Orthophosphate + NAD+ <=> 3-Phospho-D-glyceroyl phosphate + NADH + H+ (R01061, EC 1.2.1.12). Catalysed by glyceraldehyde 3-phosphate dehydrogenase (phosphorylating): 113378313.
7) 3-Phospho-D-glyceroyl phosphate <=> 3-Phospho-D-glycerate. ATP + 3-Phospho-D-glycerate <=> ADP + 3-Phospho-D-glyceroyl phosphate (R01512, EC 2.7.2.3). Catalysed by phosphoglycerate kinase: 113378323, 113378325.
8) 3-Phospho-D-glycerate <=> 2-Phospho-D-glycerate. 2-Phospho-D-glycerate <=> 3-Phospho-D-glycerate (R01518, EC 5.4.2.11). Catalysed by 2,3-bisphosphoglycerate-dependent phosphoglycerate mutase: 113388995.
9) 2-Phospho-D-glycerate <=> Phosphoenolpyruvate. 2-Phospho-D-glycerate <=> Phosphoenolpyruvate + H2O (R00658, EC 4.2.1.11). Catalysed by enolase 1/2/3: Eno (113383723).
10) Phosphoenolpyruvate => Pyruvate. ATP + Pyruvate <=> ADP + Phosphoenolpyruvate (R00200, EC 2.7.1.40). Catalysed by pyruvate kinase: 113389406.

[Reaction sequence 3]
1) Acetyl-CoA + Oxaloacetate <=> Citrate. Citrate + CoA <=> Acetyl-CoA + H2O + Oxaloacetate (R00351, EC 2.3.3.1). Catalysed by citrate synthase: 113364121, 113373593, 113374833, 113385715, 113385810.
2) Citrate => Isocitrate. Citrate <=> cis-Aconitate + H2O (R01325, EC 4.2.1.3). Catalysed by aconitate hydratase: 113376955, 113377146. Then: Isocitrate <=> cis-Aconitate + H2O (R01900, EC 4.2.1.3). Catalysed by aconitate hydratase: 113376955, 113377146. Alternatively: Citrate <=> Isocitrate (R01324, EC 4.2.1.3). Catalysed by aconitate hydratase: 113376955, 113377146.
3) Isocitrate => 2-Oxoglutarate. Isocitrate + NADP+ <=> Oxalosuccinate + NADPH + H+ (R01899, EC 1.1.1.42). Catalysed by isocitrate dehydrogenase: 113369808, Idh (113374591). Then: Oxalosuccinate <=> 2-Oxoglutarate + CO2 (R00268, EC 1.1.1.42). Catalysed by isocitrate dehydrogenase: 113369808, Idh. Alternatively: Isocitrate + NADP+ <=> 2-Oxoglutarate + CO2 + NADPH + H+ (R00267, EC 1.1.1.42). Catalysed by isocitrate dehydrogenase: 113369808, Idh. Alternatively: Isocitrate + NAD+ <=> 2-Oxoglutarate + CO2 + NADH + H+ (R00709, EC 1.1.1.41). Catalysed by isocitrate dehydrogenase (NAD+): Idh3a (113368253), 113384542, 113384567, Idh3b (113386941).
4) 2-Oxoglutarate + Enzyme N6-(lipoyl)lysine => [Dihydrolipoyllysine-residue succinyltransferase] S-succinyldihydrolipoyllysine. 2-Oxoglutarate + Thiamin diphosphate <=> 3-Carboxy-1-hydroxypropyl-ThPP + CO2 (R00621, EC 1.2.4.2). Catalysed by 2-oxoglutarate dehydrogenase E1 component: 113375596, 113378356. Then: 3-Carboxy-1-hydroxypropyl-ThPP + Enzyme N6-(lipoyl)lysine <=> [Dihydrolipoyllysine-residue succinyltransferase] S-succinyldihydrolipoyllysine + Thiamin diphosphate (R03316, EC 1.2.4.2). Catalysed by 2-oxoglutarate dehydrogenase E1 component: 113375596, 113378356. Alternatively: 2-Oxoglutarate + Enzyme N6-(lipoyl)lysine <=> [Dihydrolipoyllysine-residue succinyltransferase] S-succinyldihydrolipoyllysine + CO2 (R01700, EC 1.2.4.2). Catalysed by 2-oxoglutarate dehydrogenase E1 component: 113375596, 113378356.
5) [Dihydrolipoyllysine-residue succinyltransferase] S-succinyldihydrolipoyllysine => Succinyl-CoA + Enzyme N6-(dihydrolipoyl)lysine. Succinyl-CoA + Enzyme N6-(dihydrolipoyl)lysine <=> CoA + [Dihydrolipoyllysine-residue succinyltransferase] S-succinyldihydrolipoyllysine (R02570, EC 2.3.1.61). Catalysed by 2-oxoglutarate dehydrogenase E2 component (dihydrolipoamide succinyltransferase): 113372258, 113373376.
6) Enzyme N6-(dihydrolipoyl)lysine => Enzyme N6-(lipoyl)lysine. Enzyme N6-(dihydrolipoyl)lysine + NAD+ <=> Enzyme N6-(lipoyl)lysine + NADH + H+ (R07618, EC 1.8.1.4). Catalysed by dihydrolipoyl dehydrogenase: 113376882.
7) Succinyl-CoA <=> Succinate. GTP + Succinate + CoA <=> GDP + Orthophosphate + Succinyl-CoA (R00432, EC 6.2.1.4). Catalysed by succinyl-CoA synthetase alpha subunit: 113366021, 113366172, 113375848; succinyl-CoA synthetase beta subunit: 113363245, 113368185, 113391257. Alternatively: ITP + Succinate + CoA <=> IDP + Orthophosphate + Succinyl-CoA (R00727, EC 6.2.1.4). Catalysed by succinyl-CoA synthetase alpha subunit: 113366021, 113366172, 113375848; succinyl-CoA synthetase beta subunit: 113363245, 113368185, 113391257.
8) Succinate <=> Fumarate. Quinone + Succinate <=> Hydroquinone + Fumarate (R02164, EC 1.3.5.1). Catalysed by succinate dehydrogenase (ubiquinone) flavoprotein subunit: 113367204, SdhA (113378042); succinate dehydrogenase (ubiquinone) iron-sulfur subunit: 113364145, 113364259, 113379669, 113381791, 113381853; succinate dehydrogenase (ubiquinone) cytochrome b560 subunit: 113363186, 113370534; succinate dehydrogenase (ubiquinone) membrane anchor subunit: 113385313, 113387029.
9) Fumarate <=> (S)-Malate. (S)-Malate <=> Fumarate + H2O (R01082, EC 4.2.1.2). Catalysed by fumarate hydratase, class II: 113382737, 113382762, 113383808.
10) (S)-Malate <=> Oxaloacetate. (S)-Malate + NAD+ <=> Oxaloacetate + NADH + H+ (R00342, EC 1.1.1.37). Catalysed by malate dehydrogenase: 113365874, 113366151; malate dehydrogenase: 113377602.

[Reaction sequence 4]
1) Propanoyl-CoA => Propenoyl-CoA. Electron-transferring flavoprotein + Propanoyl-CoA <=> Reduced electron-transferring flavoprotein + Propenoyl-CoA (R04432, EC 1.3.8.1). Catalysed by butyryl-CoA dehydrogenase: 113373027, Arc42 (113377275), 113381041. Alternatively: Propanoyl-CoA + Oxygen <=> Propenoyl-CoA + Hydrogen peroxide (R12356, EC 1.3.3.6). Catalysed by acyl-CoA oxidase: ACOX1 (113377571), 113382747, 113384698.
2) Propenoyl-CoA => 3-Hydroxypropionyl-CoA. 3-Hydroxypropionyl-CoA <=> Propenoyl-CoA + H2O (R03045, EC 4.2.1.17). Catalysed by enoyl-CoA hydratase: Echs1 (113375696).
3) 3-Hydroxypropionyl-CoA => 3-Hydroxypropanoate. 3-Hydroxypropanoate + CoA <=> 3-Hydroxypropionyl-CoA + H2O (R03158, EC 3.1.2.4). Catalysed by 3-hydroxyisobutyryl-CoA hydrolase: 113363219, 113363443.
4) 3-Hydroxypropanoate => 3-Oxopropanoate. 3-Hydroxypropanoate + NAD+ <=> 3-Oxopropanoate + NADH + H+ (R01608, EC 1.1.1.59). Catalysed by 3-hydroxyisobutyrate/3-hydroxypropionate dehydrogenase: 113372703.
5) 3-Oxopropanoate => Acetyl-CoA. 3-Oxopropanoate + CoA + NAD+ <=> Acetyl-CoA + CO2 + NADH + H+ (R00705, EC 1.2.1.18, 1.2.1.27). Catalysed by malonate-semialdehyde dehydrogenase (acetylating) / methylmalonate-semialdehyde dehydrogenase: 113389073, 113389097. Alternatively: 3-Oxopropanoate + CoA + NADP+ <=> Acetyl-CoA + CO2 + NADPH + H+ (R00706, EC 1.2.1.18). Catalysed by malonate-semialdehyde dehydrogenase (acetylating) / methylmalonate-semialdehyde dehydrogenase: 113389073, 113389097.

[Reaction sequence 5]
1) Glycine + Lipoylprotein <=> [Protein]-S8-aminomethyldihydrolipoyllysine + CO2 (R03425, EC 1.4.4.2). Catalysed by glycine cleavage system P protein (glycine dehydrogenase): 113363997, 113380575.
2) [Protein]-S8-aminomethyldihydrolipoyllysine + Tetrahydrofolate <=> Dihydrolipoylprotein + 5,10-Methylenetetrahydrofolate + Ammonia (R04125, EC 2.1.2.10). Catalysed by glycine cleavage system T protein (aminomethyltransferase): 113385585.
3) Dihydrolipoylprotein => Lipoylprotein. Dihydrolipoylprotein + NAD+ <=> Lipoylprotein + NADH + H+ (R03815, EC 1.8.1.4). Catalysed by dihydrolipoyl dehydrogenase: 113376882.
4) From the substrate of step 2: Glycine + Tetrahydrofolate => Ammonia + 5,10-Methylenetetrahydrofolate. Glycine + Tetrahydrofolate + NAD+ <=> 5,10-Methylenetetrahydrofolate + Ammonia + CO2 + NADH + H+ (R01221, EC 1.4.1.27). Catalysed by glycine cleavage system P protein (glycine dehydrogenase): 113363997, 113380575; dihydrolipoyl dehydrogenase: 113376882; glycine cleavage system T protein (aminomethyltransferase): 113385585; glycine cleavage system H protein: 113363412, 113365547, 113365552.

[Reaction sequence 6]
1) 3-Phospho-D-glycerate => 3-Phosphonooxypyruvate. 3-Phospho-D-glycerate + NAD+ <=> 3-Phosphonooxypyruvate + NADH + H+ (R01513, EC 1.1.1.95). Catalysed by D-3-phosphoglycerate dehydrogenase / 2-oxoglutarate reductase: 113365621, 113381247.
2) 3-Phosphonooxypyruvate => O-Phospho-L-serine. O-Phospho-L-serine + 2-Oxoglutarate <=> 3-Phosphonooxypyruvate + L-Glutamate (R04173, EC 2.6.1.52). Catalysed by phosphoserine aminotransferase: 113389006, 113389218.
3) O-Phospho-L-serine => L-Serine. O-Phospho-L-serine + H2O <=> L-Serine + Orthophosphate (R00582, EC 3.1.3.3). Catalysed by phosphoserine phosphatase: 113364216, 113364217.

[Reaction sequence 7 (genes listed for only part of it)]
1) CO2 + D-Ribulose 1,5-bisphosphate => 3-Phospho-D-glycerate. Reaction R00024. No gene is listed for this step.
2) 3-Phospho-D-glycerate <=> 3-Phospho-D-glyceroyl phosphate. Reaction R01512 (113378323, 113378325), as in step 7 of reaction sequence 2.
3) 3-Phospho-D-glyceroyl phosphate <=> D-Glyceraldehyde 3-phosphate. Reaction R01061 (113378313), as in step 6 of reaction sequence 2.
4) D-Glyceraldehyde 3-phosphate <=> Glycerone phosphate. Reaction R01015 (113365652, 113368398), as in step 5 of reaction sequence 2.
5) D-Glyceraldehyde 3-phosphate + Glycerone phosphate <=> D-Fructose 1,6-bisphosphate. Reaction R01068 (Ald1), as in step 4 of reaction sequence 2.
6) D-Fructose 1,6-bisphosphate => D-Fructose 6-phosphate. D-Fructose 1,6-bisphosphate + H2O <=> D-Fructose 6-phosphate + Orthophosphate (R00762, EC 3.1.3.11). Catalysed by fructose-1,6-bisphosphatase I: 113364303, 113373995.
7) D-Fructose 6-phosphate + D-Glyceraldehyde 3-phosphate <=> D-Erythrose 4-phosphate + D-Xylulose 5-phosphate. Reaction R01067 (113384944), as in step 8 of reaction sequence 1.
8) D-Erythrose 4-phosphate + Glycerone phosphate => Sedoheptulose 1,7-bisphosphate. Sedoheptulose 1,7-bisphosphate <=> Glycerone phosphate + D-Erythrose 4-phosphate (R01829, EC 4.1.2.13). Catalysed by fructose-bisphosphate aldolase, class I: Ald1.
9) From the product of step 7: D-Erythrose 4-phosphate + D-Fructose 6-phosphate <=> Sedoheptulose 7-phosphate + D-Glyceraldehyde 3-phosphate. Reaction R08575 (Taldo), as in step 7 of reaction sequence 1.
10) From the product of step 8: Sedoheptulose 1,7-bisphosphate => Sedoheptulose 7-phosphate. Reaction R01845. No gene is listed for this step.
11) Sedoheptulose 7-phosphate + D-Glyceraldehyde 3-phosphate <=> D-Ribose 5-phosphate + D-Xylulose 5-phosphate. Reaction R01641 (113384944), as in step 6 of reaction sequence 1.
12) D-Ribose 5-phosphate <=> D-Ribulose 5-phosphate. Reaction R01056 (Rpi), as in step 5 of reaction sequence 1.
13) From the product of step 11: D-Xylulose 5-phosphate <=> D-Ribulose 5-phosphate. Reaction R01529 (113389374, 113389375), as in step 4 of reaction sequence 1.
14) D-Ribulose 5-phosphate => D-Ribulose 1,5-bisphosphate. Reaction R01523. No gene is listed for this step.

[Reaction sequence 8 (genes listed for only part of it)]
1) D-Ribulose 1,5-bisphosphate => 2-Phosphoglycolate + 3-Phospho-D-glycerate. Reaction R03140. No gene is listed for this step.
2) 2-Phosphoglycolate => Glycolate. 2-Phosphoglycolate + H2O <=> Glycolate + Orthophosphate (R01334, EC 3.1.3.18). Catalysed by phosphoglycolate phosphatase: 113385086, 113386930.
3) Glycolate + Oxygen <=> Glyoxylate + Hydrogen peroxide (R00475, EC 1.1.3.15). Catalysed by (S)-2-hydroxy-acid oxidase: 113370141, 113370154, 113370502.
4) Hydrogen peroxide => Oxygen. Reaction R00009. No gene is listed for this step.
5) From the product of step 3: Glyoxylate + L-Glutamate => 2-Oxoglutarate + Glycine. Glycine + 2-Oxoglutarate <=> Glyoxylate + L-Glutamate (R00372, EC 2.6.1.44). Catalysed by alanine-glyoxylate transaminase / (R)-3-amino-2-methylpropionate-pyruvate transaminase: 113367554, 113367556, 113367641, 113367643; alanine-glyoxylate transaminase / serine-glyoxylate transaminase / serine-pyruvate transaminase: 113366966, Agxt (113368298).
* Alternative to step 5: Glyoxylate => Glycine. L-Alanine + Glyoxylate <=> Pyruvate + Glycine (R00369, EC 2.6.1.44). Catalysed by alanine-glyoxylate transaminase / (R)-3-amino-2-methylpropionate-pyruvate transaminase: 113367554, 113367556, 113367641, 113367643; alanine-glyoxylate transaminase / serine-glyoxylate transaminase / serine-pyruvate transaminase: 113366966, Agxt.
6) Glycine => L-Serine. 5,10-Methylenetetrahydrofolate + Glycine + H2O <=> Tetrahydrofolate + L-Serine (R00945, EC 2.1.2.1). Catalysed by glycine hydroxymethyltransferase: Shmt (113372257).
7) L-Serine + Glyoxylate <=> Hydroxypyruvate + Glycine (R00588, EC 2.6.1.45). Catalysed by alanine-glyoxylate transaminase / serine-glyoxylate transaminase / serine-pyruvate transaminase: 113366966, Agxt.
8) Hydroxypyruvate => D-Glycerate. Reaction R01388 or R01392. No gene is listed for this step.
9) D-Glycerate => 3-Phospho-D-glycerate. Reaction R01514. No gene is listed for this step.
10) From the product of step 7: Glycine => Ammonia. Reaction R01221 (113363997, 113380575, 113376882, 113385585, 113363412, 113365547, 113365552), as in step 4 of reaction sequence 5.

[Further reactions]
* Crotonoyl-CoA <=> (S)-3-Hydroxybutanoyl-CoA. (S)-3-Hydroxybutanoyl-CoA <=> Crotonoyl-CoA + H2O (R03026, EC 4.2.1.17). Catalysed by enoyl-CoA hydratase: Echs1.
* Acetoacetyl-CoA <=> Acetyl-CoA. 2 Acetyl-CoA <=> CoA + Acetoacetyl-CoA (R00238, EC 2.3.1.9). Catalysed by acetyl-CoA C-acetyltransferase: Acat1 (113369891).
* Pyruvate => Oxaloacetate. ATP + Pyruvate + HCO3- <=> ADP + Orthophosphate + Oxaloacetate (R00344, EC 6.4.1.1). Catalysed by pyruvate carboxylase: 113369904, 113370714.
* Oxaloacetate <=> L-Aspartate. L-Aspartate + 2-Oxoglutarate <=> Oxaloacetate + L-Glutamate (R00355, EC 2.6.1.1). Catalysed by aspartate aminotransferase, cytoplasmic: 113363728, 113384722, 113384984; aspartate aminotransferase, mitochondrial: 113367349, Got2 (113371320), 113372736.
* Pyruvate <=> L-Alanine. L-Alanine + 2-Oxoglutarate <=> Pyruvate + L-Glutamate (R00258, EC 2.6.1.2). Catalysed by alanine transaminase: 113364291, 113365217, 113365286, 113365295, 113387709, 113387733, 113387734, 113388057.
* Acetate => Acetyl-CoA. ATP + Acetate + CoA <=> AMP + Diphosphate + Acetyl-CoA (R00235, EC 6.2.1.1). Catalysed by acetyl-CoA synthetase: 113388213.
* Glycerone => Glycerone phosphate. ATP + Glycerone <=> ADP + Glycerone phosphate (R01011, EC 2.7.1.29). Catalysed by triose/dihydroxyacetone kinase / FAD-AMP lyase (cyclizing): 113366829.
* (S)-Malate <=> Pyruvate + CO2. (S)-Malate + NADP+ <=> Pyruvate + CO2 + NADPH + H+ (R00216, EC 1.1.1.40). Catalysed by malate dehydrogenase (oxaloacetate-decarboxylating)(NADP+): 113374570, 113378437, 113378724, 113389662.
* D-Ribose 5-phosphate <=> 5-Phospho-alpha-D-ribose 1-diphosphate. ATP + D-Ribose 5-phosphate <=> AMP + 5-Phospho-alpha-D-ribose 1-diphosphate (R01049, EC 2.7.6.1). Catalysed by ribose-phosphate pyrophosphokinase: Prps (113376317).
* 2-Oxoglutarate <=> L-Glutamate. L-Glutamate + NADP+ + H2O <=> 2-Oxoglutarate + Ammonia + NADPH + H+ (R00248, EC 1.4.1.3). Catalysed by glutamate dehydrogenase (NAD(P)+): 113375198, 113381608, Gdh (113382777).
* Pyruvate => Acetyl-CoA. Pyruvate + CoA + NAD+ <=> Acetyl-CoA + CO2 + NADH + H+ (R00209, EC 1.2.1.104). Catalysed by pyruvate dehydrogenase E1 component subunit alpha: 113378782, 113386644; pyruvate dehydrogenase E1 component subunit beta: 113377113; dihydrolipoyl dehydrogenase: 113376882; pyruvate dehydrogenase E2 component (dihydrolipoyllysine-residue acetyltransferase): 113382750, 113382926.
* Butanoyl-CoA => Crotonoyl-CoA. Butanoyl-CoA + FAD <=> FADH2 + Crotonoyl-CoA (R01175, EC 1.3.3.6, 1.3.8.1). Catalysed by acyl-CoA oxidase: ACOX1, 113382747, 113384698; butyryl-CoA dehydrogenase: 113373027, Arc42, 113381041.
* 2-Oxoglutarate => Succinyl-CoA. 2-Oxoglutarate + CoA + NAD+ <=> Succinyl-CoA + CO2 + NADH + H+ (R08549, EC 1.2.1.105). Catalysed by 2-oxoglutarate dehydrogenase E1 component: 113375596, 113378356; dihydrolipoyl dehydrogenase: 113376882; 2-oxoglutarate dehydrogenase E2 component (dihydrolipoamide succinyltransferase): 113372258, 113373376.
* alpha-D-Glucose 6-phosphate <=> beta-D-Fructose 6-phosphate (R02740, EC 5.3.1.9). Catalysed by glucose-6-phosphate isomerase: Pgi, 113371198.
* L-Serine => Ammonia + Pyruvate. L-Serine <=> Pyruvate + Ammonia (R00220, EC 4.3.1.19). Catalysed by threonine dehydratase: 113371448, 113372892, 113372894.
* Formaldehyde => Formate. S-Formylglutathione + H2O <=> Formate + Glutathione (R00527, EC 3.1.2.12). Catalysed by S-formylglutathione hydrolase: 113387714.
* Formaldehyde => Formate. S-(Hydroxymethyl)glutathione + NAD+ <=> S-Formylglutathione + NADH + H+ (R06983, EC 1.1.1.284). Catalysed by S-(hydroxymethyl)glutathione dehydrogenase / alcohol dehydrogenase: Fdh (113389100).

This pathway is Carbon metabolism - Ctenocephalides felis (cat flea).
KEGG pathway cfel01200
Class: Pathway map

Carbon metabolism is the most basic aspect of life. This map presents an overall view of central carbon metabolism, where the number of carbons is shown for each compound denoted by a circle, excluding a cofactor (CoA, CoM, THF, or THMPT) that is replaced by an asterisk. The map contains carbon utilization pathways of glycolysis (map00010), pentose phosphate pathway (map00030), and citrate cycle (map00020), and six known carbon fixation pathways (map00710 and map00720) as well as some pathways of methane metabolism (map00680). The six carbon fixation pathways are: (1) reductive pentose phosphate cycle (Calvin cycle) in plants and cyanobacteria that perform oxygenic photosynthesis, (2) reductive citrate cycle in photosynthetic green sulfur bacteria and some chemolithoautotrophs, (3) 3-hydroxypropionate bi-cycle in photosynthetic green nonsulfur bacteria, two variants of 4-hydroxybutyrate pathways in Crenarchaeota called (4) hydroxypropionate-hydroxybutyrate cycle and (5) dicarboxylate-hydroxybutyrate cycle, and (6) reductive acetyl-CoA pathway in methanogenic bacteria.

[Modules complete in this genome]
* Serine biosynthesis, glycerate-3P => serine (M00020)
* Citrate cycle, first carbon oxidation, oxaloacetate => 2-oxoglutarate (M00010)
* Citrate cycle, second carbon oxidation, 2-oxoglutarate => oxaloacetate (M00011)
* Glycolysis, core module involving three-carbon compounds (M00002)
* Pentose phosphate pathway (Pentose phosphate cycle) (M00004)
* PRPP biosynthesis, ribose-5P => PRPP (M00005)
* Pentose phosphate pathway, oxidative phase, glucose-6P => ribulose-5P (M00006)
* Glycolysis (Embden-Meyerhof pathway), glucose => pyruvate (M00001)
* Pentose phosphate pathway, non-oxidative phase, fructose-6P => ribose-5P (M00007)
* Citrate cycle (TCA cycle, Krebs cycle) (M00009)
* Malonate semialdehyde pathway, propanoyl-CoA => acetyl-CoA (M00013)
* Glycine cleavage system (M00621)
* Pyruvate oxidation, pyruvate => acetyl-CoA (M00307)
